Alternate Carbon and Nitrogen source, Amines and Polyamines Metabolism in an organism or community that the file does not name
Subsystem of SRR9274808.asm1 (Gibbons-Lab/2021_microbiome_course_data), a genome-scale metabolic model of an organism or community that the file does not name. It holds 3 reactions and 1 gene.
The model file names no subsystems; reactions are grouped by the subsystem or pathway that their identifiers have in BiGG, VMH, KEGG or MetaCyc, so a group may be only a fragment of its pathway.

reaction | equation | compartment | EC | gene rule | PMID
BETALDHy: Betaine-aldehyde dehydrogenase | Betaine aldehyde + H2O + Nicotinamide adenine dinucleotide phosphate => Glycine betaine + 2 H+ + Nicotinamide adenine dinucleotide phosphate - reduced | cytosol | 1.2.1.8 | - | -
GBDM: Glycine betaine demethylase | Glycine betaine + H2O + O2 => N,N-Dimethylglycine + Formaldehyde + Hydrogen peroxide | cytosol | - | k141_8_1 | -
DMGDH2: Dimethylglycine dehydrogenase | N,N-Dimethylglycine + H2O + Nicotinamide adenine dinucleotide <=> Formaldehyde + H+ + Nicotinamide adenine dinucleotide - reduced + Sarcosine | cytosol | - | - | -